Alternate Carbon Metabolism in an organism or community that the file does not name
Subsystem of lane122s000524_shovill (franciscozorrilla/soil_auxo), a genome-scale metabolic model of an organism or community that the file does not name. It holds 82 reactions and 67 genes.
The model file names no subsystems; reactions are grouped by the subsystem or pathway that their identifiers have in BiGG, VMH, KEGG or MetaCyc, so a group may be only a fragment of its pathway.

reaction | equation | compartment | EC | gene rule | PMID
2-dehydro-D-gluconate reductase (NADH) | 2-Dehydro-D-gluconate + H+ + NADH → D-Gluconate + NAD+ | cytosol | - | contig00008_245 | -
2-dehydro-D-gluconate reductase (NADPH) | 2-Dehydro-D-gluconate + H+ + NADPH → D-Gluconate + NADP+ | cytosol | 1.1.1.215 | contig00008_245 | -
2-Inosose dehydratase | 2-Inosose → D-2,3-Diketo 4-deoxy-epi-inositol + H2O | cytosol | 4.2.1.44 | contig00006_164 | -
Alpha-amylase | 1,4-alpha-D-glucan → Maltohexaose | cytosol | - | contig00003_228 | -
Maltodextrin glucosidase (maltohexaose) | H2O + Maltohexaose → D-Glucose + Maltopentaose | cytosol | 3.2.1.20 | contig00002_261 or contig00002_262 | -
Maltodextrin glucosidase (maltopentaose) | H2O + Maltopentaose → D-Glucose + Maltotetraose | cytosol | 3.2.1.20, 3.2.1.74 | contig00002_261 or contig00002_262 | -
Maltodextrin glucosidase (maltotetraose) | H2O + Maltotetraose → D-Glucose + Maltotriose | cytosol | - | contig00002_261 or contig00002_262 | -
Maltodextrin glucosidase (maltotriose) | H2O + Maltotriose → D-Glucose + Maltose | cytosol | 3.2.1.20 | contig00002_261 or contig00002_262 | -
Maltodextrin phosphorylase (maltoheptaose) | Maltoheptaose + Phosphate ⇌ D-Glucose 1-phosphate + Maltohexaose | cytosol | 2.4.1.1 | - | -
Phosphoglucomutase | D-Glucose 1-phosphate ⇌ D-Glucose 6-phosphate | cytosol | 5.4.2.2, 5.4.2.5, 5.4.2.8 | contig00016_5 | -
UDPglucose--hexose-1-phosphate uridylyltransferase | Alpha-D-Galactose 1-phosphate + UDPglucose ⇌ D-Glucose 1-phosphate + UDPgalactose | cytosol | 2.7.7.12 | contig00016_55 | -
UDPglucose 4-epimerase | UDPglucose ⇌ UDPgalactose | cytosol | 5.1.3.2 | contig00001_1040 or contig00007_230 or contig00007_44 or contig00010_163 | -
Alpha-amylase (periplasm) | 1,4-alpha-D-glucan → Maltohexaose | periplasm | - | contig00005_376 | -
Arbutin 6-phosphate glucohydrolase | Arbutin 6-phosphate + H2O → D-Glucose 6-phosphate + Hydroquinone | cytosol | 3.2.1.86 | contig00007_289 or contig00014_53 | -
Acetyl-CoA:acetoacetyl-CoA transferase | Acetoacetate + Acetyl-CoA → Acetoacetyl-CoA + Acetate | cytosol | 2.8.3.8, 2.8.3.9 | contig00001_825 | -
N-acetylmuramate 6-phosphate hydrolase | N-acetylmuramate 6-phosphate + H2O → N-Acetyl-D-glucosamine 6-phosphate + D-Lactate | cytosol | 4.2.1.126 | contig00005_93 | -
N-acetylglucosamine-6-phosphate deacetylase | N-Acetyl-D-glucosamine 6-phosphate + H2O → Acetate + D-Glucosamine 6-phosphate | cytosol | 3.5.1.25 | contig00002_303 | -
Glucosamine-6-phosphate deaminase | D-Glucosamine 6-phosphate + H2O → D-Fructose 6-phosphate + Ammonium | cytosol | 3.5.99.6 | contig00002_302 | -
D-fructose 6-phosphate phosphatase | D-Fructose 6-phosphate + H2O → D-Fructose + Phosphate | cytosol | - | contig00002_300 or contig00016_65 | -
Mannose-6-phosphate isomerase | D-Mannose 6-phosphate ⇌ D-Fructose 6-phosphate | cytosol | 5.3.1.8 | contig00001_201 or contig00002_519 or contig00007_227 or contig00026_1 | -
Adenosine hydrolase | Adenosine + H2O → Adenine + D-Ribose | cytosol | 3.2.2.1, 3.2.2.7, 3.2.2.8 | contig00001_923 or contig00003_167 or contig00004_294 | -
Ribokinase | ATP + D-Ribose → ADP + H+ + Alpha-D-Ribose 5-phosphate | cytosol | 2.7.1.15 | contig00009_129 | -
Phosphopentomutase | Alpha-D-Ribose 1-phosphate ⇌ Alpha-D-Ribose 5-phosphate | cytosol | 5.4.2.2, 5.4.2.7 | contig00002_337 | -
Ribose 5-phosphate phosphatase | H2O + Alpha-D-Ribose 5-phosphate → Phosphate + D-Ribose | cytosol | - | contig00002_300 or contig00016_65 | -
Alcohol dehydrogenase (glycerol) | D-Glyceraldehyde + H+ + NADH ⇌ Glycerol + NAD+ | cytosol | 1.1.1.21, 1.1.1.72 | contig00014_104 | -
Glycerol dehydrogenase | Glycerol + NAD+ → Dihydroxyacetone + H+ + NADH | cytosol | 1.1.1.6 | contig00013_66 | -
Dihydroxyacetone phosphotransferase | Dihydroxyacetone + Phosphoenolpyruvate → Dihydroxyacetone phosphate + Pyruvate | cytosol | 2.7.1.121 | (contig00005_213 and contig00013_69) or (contig00013_68 and contig00013_69) | -
Alkaline phosphatase | Dihydroxyacetone phosphate + H2O → Dihydroxyacetone + Phosphate | cytosol | 3.1.3.1, 3.1.3.2 | contig00002_595 or contig00004_394 | -
L-fuculose 1-phosphate aldolase | L-Fuculose 1-phosphate ⇌ Dihydroxyacetone phosphate + L-Lactaldehyde | cytosol | 4.1.2.17 | contig00010_60 | -
Tagatose-bisphosphate aldolase | D-Tagatose 1,6-biphosphate ⇌ Dihydroxyacetone phosphate + Glyceraldehyde 3-phosphate | cytosol | 4.1.2.40 | contig00006_163 | -
Lactaldehyde dehydrogenase | H2O + L-Lactaldehyde + NAD+ → 2 H+ + L-Lactate + NADH | cytosol | 1.2.1.22 | contig00003_164 | -
Lacaldehyde reductase (S-propane-1,2-diol forming) | H+ + L-Lactaldehyde + NADH ⇌ (S)-Propane-1,2-diol + NAD+ | cytosol | 1.1.1.77 | contig00001_758 | -
Methylisocitrate lyase | Methylisocitrate ⇌ Pyruvate + Succinate | cytosol | 4.1.3.30 | contig00001_877 | -
Propanoyl-CoA: succinate CoA-transferase | Propanoyl-CoA + Succinate → Propionate (n-C3:0) + Succinyl-CoA | cytosol | 2.8.3.1 | contig00001_419 | -
Acetate-CoA ligase (ADP-forming) | ATP + CoA + Propionate (n-C3:0) → ADP + Phosphate + Propanoyl-CoA | cytosol | 6.2.1.13 | contig00001_1071 | -
2-methylcitrate synthase | H2O + Oxaloacetate + Propanoyl-CoA → 2-Methylcitrate + CoA + H+ | cytosol | 2.3.3.5 | contig00001_875 | -
Phosphate acetyltransferase | Phosphate + Propanoyl-CoA → CoA + Propanoyl phosphate | cytosol | 2.3.1.222, 2.3.1.8 | contig00007_106 | -
Propionate kinase | ADP + Propanoyl phosphate ⇌ ATP + Propionate (n-C3:0) | cytosol | 2.7.2.15 | contig00002_879 | -
Glycerol kinase | ATP + Glycerol → ADP + Glycerol 3-phosphate + H+ | cytosol | 2.7.1.30 | contig00005_262 | -
Glycerol-3-phosphatase | Glycerol 3-phosphate + H2O → Glycerol + Phosphate | cytosol | 3.1.3.2, 3.1.3.21 | contig00002_300 or contig00016_65 | -
Aldehyde dehydrogenase (butanal, NAD) | Butanal + H2O + NAD+ → Butyrate (n-C4:0) + 2 H+ + NADH | cytosol | - | contig00003_164 | -
Acetyl-CoA:butyrate-CoA transferase | Acetyl-CoA + Butyrate (n-C4:0) → Acetate + Butanoyl-CoA | cytosol | 2.8.3.8 | contig00001_825 | -
Arginine deiminase | L-Arginine + H2O → L-Citrulline + Ammonium | cytosol | 3.5.3.6 | contig00001_463 | -
6-phospho-beta-glucosidase | 6-Phospho-beta-D-glucosyl-(1,4)-D-glucose + H2O → D-Glucose 6-phosphate + D-Glucose | cytosol | - | contig00007_289 or contig00014_53 | -
3,5-cyclic-nucleotide phosphodiesterase | Cyclic diguanosine monophosphate + H2O → 5-Phosphoguanylyl(3->5)guanosine + H+ | cytosol | - | contig00001_515 or contig00005_338 or contig00006_146 or contig00007_142 or contig00007_82 | -
Cytidine hydrolase | Cytidine + H2O → Cytosine + D-Ribose | cytosol | 3.2.2.3, 3.2.2.8 | contig00001_923 or contig00004_294 or contig00004_83 | -
2-Deoxy-5-Keto-D-gluconate kinase | ATP + 2-Deoxy-5-keto-D-gluconic acid → ADP + 2-Deoxy-5-keto-D-gluconic acid 6-phosphate + H+ | cytosol | 2.7.1.92 | - | -
2-Deoxy-5-keto-D-gluconate 6-phosphate aldolase | 2-Deoxy-5-keto-D-gluconic acid 6-phosphate → Dihydroxyacetone phosphate + Malonate semialdehyde | cytosol | 4.1.2.29 | - | -
2-dehydro-3-deoxygluconokinase | 2-Dehydro-3-deoxy-D-gluconate + ATP → 2-Dehydro-3-deoxy-D-gluconate 6-phosphate + ADP + H+ | cytosol | 2.7.1.178, 2.7.1.45 | contig00011_171 | -
2,4-dihydroxyhept-2-ene-1,7-dioic acid aldolase | 2,4-Dihydroxyhept-2-enedioate → Pyruvate + Succinic semialdehyde | cytosol | 4.1.2.52 | - | -
2,5-diketo-D-gluconate reductase | 2,5-diketo-D-gluconate + H+ + NADPH → 2-Dehydro-L-gulonate + NADP+ | cytosol | - | - | -
2-Dehydro-L-gulonate reductase to gluconate (NADH) | 2-Dehydro-L-gulonate + H+ + NADH → D-Gluconate + NAD+ | cytosol | - | contig00008_245 | -
2-Dehydro-L-gulonate reductase to gluconate (NADPH) | 2-Dehydro-L-gulonate + H+ + NADPH → D-Gluconate + NADP+ | cytosol | - | contig00008_245 | -
2-dehydro-L-gulonate reductase (NADH) | 2-Dehydro-L-gulonate + H+ + NADH → L-Idonate + NAD+ | cytosol | - | contig00008_245 | -
L-idonate 5-dehydrogenase | 5-Dehydro-D-gluconate + H+ + NADH ⇌ L-Idonate + NAD+ | cytosol | 1.1.1.264, 1.1.1.366 | - | -
2-dehydro-L-gulonate reductase (NADPH) | 2-Dehydro-L-gulonate + H+ + NADPH → L-Idonate + NADP+ | cytosol | - | contig00008_245 | -
2,5-diketo-D-gluconate reductase (NADH) | 2,5-diketo-D-gluconate + H+ + NADH → 5-Dehydro-D-gluconate + NAD+ | cytosol | - | contig00008_245 | -
2,5-diketo-D-gluconate reductase (NADPH) | 2,5-diketo-D-gluconate + H+ + NADPH → 5-Dehydro-D-gluconate + NADP+ | cytosol | 1.1.1.215 | contig00008_245 | -
Deoxyribokinase | ATP + Deoxyribose → 2-Deoxy-D-ribose 5-phosphate + ADP + H+ | cytosol | 2.7.1.15 | contig00009_129 | -
Deoxyribose-phosphate aldolase | 2-Deoxy-D-ribose 5-phosphate → Acetaldehyde + Glyceraldehyde 3-phosphate | cytosol | 4.1.2.4 | contig00001_442 | -
Aldehyde dehydrogenase (acetaldehyde, NAD) | Acetaldehyde + H2O + NAD+ → Acetate + 2 H+ + NADH | cytosol | 1.2.1.3, 1.2.1.5 | contig00001_820 or contig00003_164 | -
Phosphopentomutase 2 (deoxyribose) | 2-Deoxy-D-ribose 1-phosphate ⇌ 2-Deoxy-D-ribose 5-phosphate | cytosol | 5.4.2.7 | contig00002_337 | -
Fructose-1-phosphate kinase | ATP + D-Fructose 1-phosphate → ADP + D-Fructose 1,6-bisphosphate + H+ | cytosol | 2.7.1.56 | contig00014_106 | -
Galactokinase | ATP + D-Galactose ⇌ ADP + Alpha-D-Galactose 1-phosphate + H+ | cytosol | 2.7.1.6 | - | -
Hydroxypyruvate reductase (NADH) | H+ + Hydroxypyruvate + NADH → (R)-Glycerate + NAD+ | cytosol | 1.1.1.26, 1.1.1.29, 1.1.1.81 | contig00008_245 | -
Tartronate semialdehyde reductase | 2-Hydroxy-3-oxopropanoate + H+ + NADH ⇌ (R)-Glycerate + NAD+ | cytosol | 1.1.1.60 | contig00001_879 | -
Hydroxypyruvate reductase (NADPH) | H+ + Hydroxypyruvate + NADPH → (R)-Glycerate + NADP+ | cytosol | 1.1.1.79, 1.1.1.81 | contig00008_245 | -
Acetyl-CoA:hexanoate-CoA transferase | Acetyl-CoA + Hexanoate (n-C6:0) → Acetate + Hexanoyl-CoA (n-C6:0CoA) | cytosol | 2.8.3.8 | contig00001_825 | -
B-galactosidase | H2O + Lactose → D-Galactose + D-Glucose | periplasm | 3.2.1.108, 3.2.1.23 | - | -
Maltodextrin glucosidase (maltoheptaose) | H2O + Maltoheptaose → D-Glucose + Maltohexaose | cytosol | 3.2.1.20 | contig00002_261 or contig00002_262 | -
Methylmalonyl-CoA decarboxylase | H+ + (S)-Methylmalonyl-CoA → CO2 + Propanoyl-CoA | cytosol | 4.1.1.41, 4.1.1.9 | - | -
2-Oxobutanoate formate lyase | 2-Oxobutanoate + CoA → Formate + Propanoyl-CoA | cytosol | 2.3.1.54 | contig00010_166 | -
Phosphofructokinase | ATP + D-Tagatose 6-phosphate → ADP + H+ + D-Tagatose 1,6-biphosphate | cytosol | 2.7.1.11, 2.7.1.144, 2.7.1.56 | contig00002_836 | -
Phosphoglycolate phosphatase | 2-Phosphoglycolate + H2O → Glycolate + Phosphate | cytosol | 3.1.3.18 | contig00002_454 or contig00004_125 or contig00008_22 | -
Phosphomannomutase | D-Mannose 1-phosphate ⇌ D-Mannose 6-phosphate | cytosol | 5.4.2.8 | contig00008_228 | -
Mannose 6-phosphate phosphatase | H2O + D-Mannose 6-phosphate → D-Mannose + Phosphate | cytosol | - | contig00002_300 or contig00016_65 | -
Hexokinase (D-mannose:ATP) | ATP + D-Mannose → ADP + H+ + D-Mannose 6-phosphate | cytosol | 2.7.1.1, 2.7.1.7 | - | -
Sucrose hydrolyzing enzyme | H2O + Sucrose → D-Fructose + D-Glucose | cytosol | 2.4.1.10, 2.4.1.4, 2.4.1.9, 3.2.1.10, 3.2.1.20, 3.2.1.26, 3.2.1.48 | contig00002_262 | -
Trehalose-6-phosphate hydrolase | H2O + Alpha,alpha'-Trehalose 6-phosphate → D-Glucose 6-phosphate + D-Glucose | cytosol | 3.2.1.122, 3.2.1.93 | contig00009_91 | -
Uridine hydrolase | H2O + Uridine → D-Ribose + Uracil | cytosol | 3.2.2.3 | contig00001_923 or contig00004_294 or contig00004_83 | -
Xylose isomerase | D-Xylose ⇌ D-Xylulose | cytosol | 5.3.1.5 | - | -
Xylulokinase | ATP + D-Xylulose → ADP + H+ + D-Xylulose 5-phosphate | cytosol | 2.7.1.17 | contig00004_375 | -

Genes: contig00008_245, contig00006_164, contig00003_228, contig00005_376, contig00007_289, contig00014_53, contig00001_825, contig00001_1071, contig00005_93, contig00001_923, contig00003_167, contig00004_294, contig00002_303, contig00014_104, contig00001_820, contig00003_164, contig00002_595, contig00004_394, contig00001_463, contig00001_515, contig00005_338, contig00006_146, contig00007_142, contig00007_82, contig00004_83, contig00011_171, contig00005_213, contig00013_69, contig00013_68, contig00009_129, contig00001_442, contig00002_300, contig00016_65, contig00010_60, contig00014_106, contig00002_302, contig00013_66, contig00005_262, contig00001_758, contig00001_201, contig00002_519, contig00007_227, contig00026_1, contig00001_877, contig00001_875, contig00002_261, contig00002_262, contig00010_166, contig00002_836, contig00002_454, contig00004_125, contig00008_22, contig00016_5, contig00008_228, contig00002_879, contig00001_419, contig00002_337, contig00007_106, contig00006_163, contig00009_91, contig00001_879, contig00001_1040, contig00007_230, contig00007_44, contig00010_163, contig00016_55, contig00004_375